Pyrimidine metabolism in Streptococcus mutans
Subsystem of 1309.182 (emmamglass/ProbioticsAndWomensHealth), a genome-scale metabolic model of Streptococcus mutans. It holds 57 reactions and 49 genes.
The model file names no subsystems; reactions are grouped by the subsystem or pathway that their identifiers have in BiGG, VMH, KEGG or MetaCyc, so a group may be only a fragment of its pathway.
The model names genes by KEGG entries, such as psez:HME7025_01674. These are probably homologs, not this organism's own genes.

reaction | equation | compartment | EC | gene rule | PMID
rxn16149_c: 3-Hydroxypropionate:Nadp+ Oxidoreductase | Hydracrylic acid + NADP ⇌ 3-Oxopropanoate + NADPH + H+ | cytosol | 1.1.1.-, 1.1.1.298 | psez:HME7025_01674 or smua:SMUFR_0906 | -
rxn38060_c: CARBPSYN-RXN | H2CO3 + H2O + 2 ATP + L-Glutamine → Carbamoylphosphate + 2 ADP + Phosphate + L-Glutamate + 2 H+ | cytosol | 6.3.5.5 | bvu:BVU_4041 or haxi:HAALTHF_04080n or pmo:Pmob_1700 or smj:SMULJ23_1153 or smut:SMUGS5_03820 | -
rxn35448_c: ASPCARBTRANS-RXN | L-Aspartate + Carbamoylphosphate → N-Carbamoyl-L-aspartate + Phosphate + H+ | cytosol | 2.1.3.2 | smj:SMULJ23_1154 | -
rxn35449_c: Dihydroorotase | H+ + N-Carbamoyl-L-aspartate ⇌ H2O + S-Dihydroorotate | cytosol | 3.5.2.3 | smc:SmuNN2025_0840 | -
rxn38082_c: Dihydroorotate Dehydrogenase (Ambiguous) | O2 + S-Dihydroorotate → H2O2 + Orotate | cytosol | 1.3.3.1, 1.3.98.1 | smu:SMU_595 | -
rxn01361_c: (S)-Dihydroorotate:Nad+ Oxidoreductase | NAD + S-Dihydroorotate ⇌ NADH + H+ + Orotate | cytosol | 1.3.1.14, 1.3.3.2 | cow:Calow_1168 or smc:SmuNN2025_0830 | -
rxn38243_c: OPRT | PPi + H+ + Orotidylic acid ⇌ PRPP + Orotate | cytosol | 2.4.2.10 | smu:SMU_1221 | -
rxn29942_c: UMP diphosphorylase | Uracil + PRPP → PPi + H+ + UMP | cytosol | 2.4.2.9 | smu:SMU_1673 or smu:SMU_856 | -
rxn32095_c: Ump Kinase | UMP + ATP + H+ ⇌ ADP + UDP | cytosol | 2.7.4.14, 2.7.4.22, 2.7.4.4 | smut:SMUGS5_07315 or smc:SmuNN2025_1303 | -
rxn31059_c: Rxnqt-4150 | H2O + UMP → Uridine + Phosphate | cytosol | 3.1.3.5 | paee:R70331_06225 or bih:BIP78_1623 or stf:Ssal_01083 or llm:llmg_0192 | -
rxn00715_c: ITP:uridine 5'-phosphotransferase | ITP + Uridine ⇌ IDP + H+ + UMP | cytosol | 2.7.1.48 | smu:SMU_1386 | -
rxn00707_c: ITP:cytidine 5'-phosphotransferase | ITP + Cytidine ⇌ CMP + H+ + IDP | cytosol | 2.7.1.48 | smu:SMU_1386 | -
rxn01679_c: dUTP:uridine 5'-phosphotransferase | dUTP + Uridine ⇌ H+ + UMP + dUDP | cytosol | 2.7.1.48 | smu:SMU_1386 | -
rxn01370_c: dGTP:uridine 5'-phosphotransferase | dGTP + Uridine ⇌ H+ + UMP + dGDP | cytosol | 2.7.1.48 | smu:SMU_1386 | -
rxn38833_c: GTP:uridine 5'-phosphotransferase | GTP + Uridine ⇌ GDP + H+ + UMP | cytosol | 2.7.1.48 | smu:SMU_1386 | -
rxn00712_c: UTP:uridine 5'-phosphotransferase | UTP + Uridine ⇌ UDP + H+ + UMP | cytosol | 2.7.1.48 | smu:SMU_1386 | -
rxn01674_c: dCTP:uridine 5'-phosphotransferase | Uridine + dCTP ⇌ H+ + UMP + dCDP | cytosol | 2.7.1.48 | smu:SMU_1386 | -
rxn01516_c: dTTP:uridine 5'-phosphotransferase | Uridine + TTP ⇌ H+ + UMP + dTDP | cytosol | 2.7.1.48 | smu:SMU_1386 | -
rxn38831_c: ATP:uridine 5'-phosphotransferase | ATP + Uridine ⇌ ADP + H+ + UMP | cytosol | 2.7.1.48 | smu:SMU_1386 | -
rxn01129_c: dATP:uridine 5'-phosphotransferase | dATP + Uridine ⇌ H+ + UMP + dADP | cytosol | 2.7.1.48 | smu:SMU_1386 | -
rxn01128_c: dATP:cytidine 5'-phosphotransferase | dATP + Cytidine ⇌ CMP + H+ + dADP | cytosol | 2.7.1.48 | smu:SMU_1386 | -
rxn01515_c: dTTP:cytidine 5'-phosphotransferase | TTP + Cytidine ⇌ CMP + H+ + dTDP | cytosol | 2.7.1.48 | smu:SMU_1386 | -
rxn33672_c: Thymidylate Kinase | ATP + H+ + dTMP ⇌ ADP + dTDP | cytosol | 2.7.4.12, 2.7.4.13, 2.7.4.9 | now:GBF35_50540 or smu:SMU_1663 | -
rxn30430_c: 2'-Deoxycytidine diphosphate:oxidized-thioredoxin 2'-oxidoreductase | CDP + trdrd ⇌ dCDP + H2O + trdox | cytosol | 1.17.4.1 | smc:SmuNN2025_1323 or jpo:G7058_09485 or smu:SMU_667 or abi:Aboo_1160 | -
rxn01705_c: dCTP:cytidine 5'-phosphotransferase | dCTP + Cytidine ⇌ CMP + H+ + dCDP | cytosol | 2.7.1.48 | smu:SMU_1386 | -
rxn28376_c: Cytidylate Kinase | ATP + H+ + dCMP ⇌ ADP + dCDP | cytosol | 2.7.4.14, 2.7.4.25 | smc:SmuNN2025_1303 | -
rxn32758_c: Thioredoxin Reductase (Nadph) | trdox + NADPH + H+ ⇌ trdrd + NADP | cytosol | 1.6.4.5, 1.8.1.9 | ran:Riean_0106 or cln:UPTC3659_1133 or taci:TDSAC_0959 or hcv:FTV88_2844 or smj:SMULJ23_1524 or lfs:HFV01_06515 or bprc:D521_1445 | -
rxn30431_c: 2'-Deoxyuridine 5'-diphosphate:oxidized-thioredoxin | UDP + trdrd ⇌ dUDP + H2O + trdox | cytosol | 1.17.4.1 | smc:SmuNN2025_1323 or jpo:G7058_09485 or smu:SMU_667 or abi:Aboo_1160 | -
rxn01706_c: dUTP:cytidine 5'-phosphotransferase | dUTP + Cytidine ⇌ CMP + H+ + dUDP | cytosol | 2.7.1.48 | smu:SMU_1386 | -
rxn30447_c: ATP:dUMP phosphotransferase | ATP + H+ + dUMP ⇌ ADP + dUDP | cytosol | 2.7.4.4, 2.7.4.9 | now:GBF35_50540 or smu:SMU_1663 | -
rxn01510_c: dGTP:cytidine 5'-phosphotransferase | dGTP + Cytidine ⇌ CMP + H+ + dGDP | cytosol | 2.7.1.48 | smu:SMU_1386 | -
rxn01366_c: Uridine:Phosphate Alpha-D-Ribosyltransferase | Phosphate + Uridine ⇌ Uracil + Ribose 1-phosphate | cytosol | 2.4.2.2, 2.4.2.3 | smut:SMUGS5_04985 or spoa:EQM13_03920 | -
rxn01799_c: deoxyuridine:orthophosphate 2-deoxy-D-ribosyltransferase | Phosphate + Deoxyuridine ⇌ Uracil + deoxyribose-1-phosphate | cytosol | 2.4.2.1, 2.4.2.23, 2.4.2.3 | smut:SMUGS5_04985 or spoa:EQM13_03920 or smc:SmuNN2025_0824 or smc:SmuNN2025_0826 | -
rxn01146_c: Thymidine:Phosphate Deoxy-Alpha-D-Ribosyltransferase | Phosphate + Thymidine ⇌ deoxyribose-1-phosphate + Thymine | cytosol | 2.4.2.2, 2.4.2.4 | smut:SMUGS5_04985 | -
rxn01648_c: Cytidine:orthophosphate alpha-D-ribosyltransferase | Cytosine + Ribose 1-phosphate → Phosphate + Cytidine | cytosol | 2.4.2.2 | smut:SMUGS5_04985 | -
rxn00368_c: UTP:cytidine 5'-phosphotransferase | UTP + Cytidine ⇌ UDP + CMP + H+ | cytosol | 2.7.1.48 | smu:SMU_1386 | -
rxn00365_c: ATP:cytidine 5'-phosphotransferase | ATP + Cytidine ⇌ ADP + CMP + H+ | cytosol | 2.7.1.-, 2.7.1.213, 2.7.1.48 | smu:SMU_1386 | -
rxn00369_c: GTP:cytidine 5'-phosphotransferase | GTP + Cytidine ⇌ GDP + CMP + H+ | cytosol | 2.7.1.-, 2.7.1.48 | smu:SMU_1386 | -
rxn33463_c: Cytidine Deaminase | H2O + H+ + Cytidine ⇌ NH3 + Uridine | cytosol | 3.5.4.5 | sagp:V193_04415 or smu:SMU_1122 | -
rxn29952_c: 5'-Nucleotidase (Dcmp) | dCMP + H2O → Deoxycytidine + Phosphate | cytosol | 3.1.3.-, 3.1.3.5 | paee:R70331_06225 or bih:BIP78_1623 or stf:Ssal_01083 or llm:llmg_0192 | -
rxn01800_c: Deoxycytidine aminohydrolase | H2O + H+ + Deoxycytidine ⇌ NH3 + Deoxyuridine | cytosol | 3.5.4.14, 3.5.4.5 | sagp:V193_04415 or smu:SMU_1122 | -
rxn01518_c: ATP:deoxyuridine 5'-phosphotransferase | ATP + Deoxyuridine ⇌ ADP + H+ + dUMP | cytosol | 2.7.1.21 | smu:SMU_1086 | -
rxn29956_c: 5'-Nucleotidase (Dump) | dUMP + H2O → Deoxyuridine + Phosphate | cytosol | 3.1.3.5 | paee:R70331_06225 or bih:BIP78_1623 or stf:Ssal_01083 or llm:llmg_0192 | -
rxn32556_c: 5,10-Methylenetetrahydrofolate:dUMP C-methyltransferase | 5-10-Methylenetetrahydrofolate + dUMP → dTMP + Dihydrofolate | cytosol | 2.1.1.45 | smc:SmuNN2025_1083 | -
rxn29955_c: 5'-nucleotidase (dTMP) | dTMP + H2O → Thymidine + Phosphate | cytosol | 3.1.3.35, 3.1.3.5 | paee:R70331_06225 or bih:BIP78_1623 or stf:Ssal_01083 or llm:llmg_0192 | -
rxn01143_c: ATP:thymidine 5'-phosphotransferase | Thymidine + ATP ⇌ dTMP + ADP + H+ | cytosol | 2.7.1.21 | smu:SMU_1086 | -
rxn31917_c: Dcmp Aminohydrolase | H2O + H+ + dCMP ⇌ NH3 + dUMP | cytosol | 3.5.4.12 | smu:SMU_1849 | -
rxn32982_c: Cytidine-5'-Monophosphate Phosphohydrolase | CMP + H2O → Cytidine + Phosphate | cytosol | 3.1.3.5, 3.1.3.91 | paee:R70331_06225 or bih:BIP78_1623 or stf:Ssal_01083 or llm:llmg_0192 | -
rxn32257_c: Dutp Pyrophosphatase | H2O + dUTP → PPi + 2 H+ + dUMP | cytosol | 3.6.1.19, 3.6.1.23 | ntr:B0W44_04475 or smj:SMULJ23_0419 or smc:SmuNN2025_1625 | -
rxn38244_c: ODCase | Orotidylic acid + H+ → CO2 + UMP | cytosol | 4.1.1.23 | smu:SMU_1222 | -
rxn33242_c: CTP synthase | H2O + ATP + L-Glutamine + UTP → ADP + Phosphate + L-Glutamate + CTP + 2 H+ | cytosol | 6.3.4.2 | smu:SMU_97 | -
rxn32058_c: Utp:Ammonia Ligase (Adp-Forming) | ATP + NH3 + UTP → ADP + Phosphate + CTP + 2 H+ | cytosol | 6.3.4.2 | smu:SMU_97 | -
rxn19341_c: 2',3'-Cyclic UMP 3'-nucleotidohydrolase | 2',3'-Cyclic UMP + H2O ⇌ 3'-UMP + H+ | cytosol | 3.1.4.16 | stf:Ssal_01083 | -
rxn17767_c: 3'-nucleotidase (3'-UMP) | H2O + 3'-UMP → Phosphate + Uridine | cytosol | 3.1.3.6 | stf:Ssal_01083 | -
rxn19340_c: 2',3'-Cyclic CMP 3'-nucleotidohydrolase | 2',3'-Cyclic CMP + H2O ⇌ 3'-CMP + H+ | cytosol | 3.1.4.16 | stf:Ssal_01083 | -
rxn17766_c: 3'-nucleotidase (3'-cMP) | H2O + 3'-CMP → Phosphate + Cytidine | cytosol | 3.1.3.6 | stf:Ssal_01083 | -
rxn27766_c: Cytidylate Kinase | ATP + CMP + H+ ⇌ ADP + CDP | cytosol | 2.7.4.14, 2.7.4.25 | smc:SmuNN2025_1303 | -

Genes: ran:Riean_0106, cln:UPTC3659_1133, taci:TDSAC_0959, hcv:FTV88_2844, smj:SMULJ23_1524, lfs:HFV01_06515, bprc:D521_1445, smut:SMUGS5_07315, smc:SmuNN2025_1303, smu:SMU_595, smc:SmuNN2025_1323, jpo:G7058_09485, smu:SMU_667, abi:Aboo_1160, psez:HME7025_01674, smua:SMUFR_0906, bvu:BVU_4041, haxi:HAALTHF_04080n, pmo:Pmob_1700, smj:SMULJ23_1153, smut:SMUGS5_03820, paee:R70331_06225, bih:BIP78_1623, stf:Ssal_01083, llm:llmg_0192, smu:SMU_1386, smj:SMULJ23_1154, ntr:B0W44_04475, smj:SMULJ23_0419, smc:SmuNN2025_1625, smu:SMU_1086, smc:SmuNN2025_0840, smut:SMUGS5_04985, spoa:EQM13_03920, smc:SmuNN2025_0824, smc:SmuNN2025_0826, sagp:V193_04415, smu:SMU_1122, cow:Calow_1168, smc:SmuNN2025_0830, smu:SMU_1673, smu:SMU_856, now:GBF35_50540, smu:SMU_1663, smc:SmuNN2025_1083, smu:SMU_1222, smu:SMU_1221, smu:SMU_97, smu:SMU_1849